673548.0 (lanl/friendlyNets): genome-scale metabolic model of Comamonas terrae
File 673548.0.xml in the GitHub repository lanl/friendlyNets.

The model has 1329 reactions, 1248 metabolites and 1011 genes. Metabolites by compartment: cytosol 1152, extracellular space 96.
The model file names no subsystems; reactions are grouped by the subsystem or pathway that their identifiers have in BiGG, VMH, KEGG or MetaCyc, so a group may be only a fragment of its pathway.

Subsystems (reactions, genes):
- Reactions with no subsystem: 329, 229
- Transport: 115, 196
- Exchange and demand reactions: 99, 0
- Purine metabolism: 65, 57
- Pyrimidine metabolism: 40, 31
- Porphyrin and chlorophyll metabolism: 40, 36
- Fatty acid biosynthesis: 35, 24
- Arginine and proline metabolism: 25, 29
- Glycine, serine and threonine metabolism: 23, 33
- Phenylalanine, tyrosine and tryptophan biosynthesis: 20, 18
- Cysteine and methionine metabolism: 19, 22
- Alanine, aspartate and glutamate metabolism: 19, 33
- Lipopolysaccharide biosynthesis: 19, 18
- Glycolysis / Gluconeogenesis: 18, 27
- Fatty acid elongation: 18, 18
- Histidine metabolism: 16, 19
- Folate biosynthesis: 15, 16
- Lysine biosynthesis: 15, 15
- Glyoxylate and dicarboxylate metabolism: 15, 24
- Pentose phosphate pathway: 15, 14
- Valine, leucine and isoleucine degradation: 14, 25
- Pantothenate and CoA biosynthesis: 13, 9
- Nicotinate and nicotinamide metabolism: 13, 15
- Citrate cycle (TCA cycle): 12, 15
- Fatty Acid Degradation: 12, 28
- Ubiquinone and other terpenoid-quinone biosynthesis: 12, 10
- Valine, leucine and isoleucine biosynthesis: 11, 11
- Terpenoid backbone biosynthesis: 11, 7
- Pyruvate metabolism: 11, 18
- Thiamine metabolism: 10, 8
- Vitamin B6 metabolism: 9, 7
- Riboflavin metabolism: 9, 5
- Phenylalanine metabolism: 9, 16
- biotin biosynthesis I: 9, 7
- Tyrosine metabolism: 8, 11
- One carbon pool by folate: 8, 7
- Amino sugar and nucleotide sugar metabolism: 8, 7
- Peptidoglycan biosynthesis: 7, 5
- Propanoate metabolism: 7, 11
- superpathway of chorismate metabolism: 7, 3
- molybdenum cofactor biosynthesis: 7, 7
- Glutathione metabolism: 6, 10
- Benzoate degradation: 6, 8
- Methane metabolism: 6, 5
- Biotin metabolism: 6, 4
- Streptomycin biosynthesis: 5, 5
- beta-Alanine metabolism: 5, 7
- Tryptophan metabolism: 5, 3
- Ascorbate and aldarate metabolism: 5, 4
- Glycerophospholipid metabolism: 5, 3
- Pentose and glucuronate interconversions: 4, 5
- Sulfur metabolism: 4, 5
- Carotenoid biosynthesis: 3, 1
- Butanoate metabolism: 3, 16
- Aminobenzoate degradation: 3, 6
- Galactose metabolism: 3, 3
- D-Glutamine and D-glutamate metabolism: 3, 3
- adenosylcobalamin biosynthesis II (aerobic): 3, 2
- Synthesis and degradation of ketone bodies: 3, 5
- Glycerolipid metabolism: 3, 7
- cyanophycin metabolism: 3, 2
- 6-hydroxymethyl-dihydropterin diphosphate biosynthesis II (Methanocaldococcus): 3, 0
- ubiquinol-8 biosynthesis (eukaryotic): 3, 0
- Lysine degradation: 2, 1
- glycerol-3-phosphate to cytochrome bo oxidase electron transfer: 2, 1
- Inositol phosphate metabolism: 2, 1
- Carbon fixation in photosynthetic organisms: 2, 2
- Lipoic acid metabolism: 2, 1
- Nitrogen metabolism: 2, 1
- Geraniol degradation: 2, 2
- Taurine and hypotaurine metabolism: 2, 2
- Lipid A-core biosynthesis (E. coli K-12): 2, 2
- Fructose and mannose metabolism: 2, 2
- D-Alanine metabolism: 2, 3
- aerobic respiration I (cytochrome c): 2, 10
- long-chain fatty acid activation: 2, 11
- bis(guanylyl molybdenum cofactor) biosynthesis: 2, 1
- Biosynthesis of siderophore group nonribosomal peptides: 1, 1
- superpathway of (Kdo)2-lipid A biosynthesis: 1, 1
- (aminomethyl)phosphonate degradation: 1, 1
- spermine and spermidine degradation I: 1, 1
- Cyanoamino acid metabolism: 1, 3
- Phosphonate and phosphinate metabolism: 1, 1
- L-lysine biosynthesis I: 1, 1
- superoxide radicals degradation: 1, 2
- Butirosin and neomycin biosynthesis: 1, 1
- Aminoacyl-tRNA biosynthesis: 1, 1
- rubber biosynthesis: 1, 1
- glycerol degradation V: 1, 1
- formaldehyde oxidation II (glutathione-dependent): 1, 1
- ATP biosynthesis: 1, 9
- superpathway of methylglyoxal degradation: 1, 1
- vancomycin resistance I: 1, 1
- acetoin degradation: 1, 2
- ophiobolin F biosynthesis: 1, 1
- Selenocompound metabolism: 1, 1
- Phenylpropanoid biosynthesis: 1, 1
- L-valine degradation I: 1, 1
- Carbon fixation pathways in prokaryotes: 1, 2
- ketogluconate metabolism: 1, 1
- Caprolactam degradation: 1, 1
- superpathway of histidine, purine, and pyrimidine biosynthesis: 1, 1
- 9-decynoate biosynthesis: 1, 2
- sedoheptulose bisphosphate bypass: 1, 1
- superpathway of purine nucleotides de novo biosynthesis II: 1, 1
- beta-alanine biosynthesis II: 1, 1
- thiamine diphosphate biosynthesis I (E. coli): 1, 1
- base-degraded thiamine salvage: 1, 2
- thiazole biosynthesis II (aerobic bacteria): 1, 1
- cytidylyl molybdenum cofactor biosynthesis: 1, 1
- biotin biosynthesis II: 1, 1
- guanylyl molybdenum cofactor biosynthesis: 1, 1
- pyruvate fermentation to acetate and lactate I: 1, 3
- arsenic detoxification (yeast): 1, 1
- superpathway of carotenoid biosynthesis in plants: 1, 1
- methylerythritol phosphate pathway I: 1, 1
- lipoate biosynthesis and incorporation III (Bacillus): 1, 1
- L-lysine degradation VII: 1, 0
- pyridoxal 5'-phosphate biosynthesis II: 1, 0
- L-histidine degradation V: 1, 0
- superpathway of pentose and pentitol degradation: 1, 0

Biomass reaction biomass: 0.00280616 Siroheme + 0.00280616 Mn2+ + 0.0250106 core oligosaccharide lipid A + 0.00280616 Ca2+ + 0.0311453 Stearoylcardiolipin (B. subtilis) + 0.00280616 Calomide + 0.00280616 Tetrahydrofolate + 0.00280616 Ubiquinone-8 + 0.00280616 Heme + 0.00280616 Fe2+ + 0.0250106 Peptidoglycan polymer (n subunits) + 0.00280616 Menaquinone 8 + 0.00280616 Riboflavin + 0.00280616 NAD + 40.1102 ATP + 0.219088 L-Glutamate + 0.0908319 UTP + 0.00280616 FMN + 0.00280616 Spermidine + 0.00280616 CoA + 0.0311453 phosphatidylethanolamine dioctadecanoyl + 0.0311453 Phosphatidylglycerol dioctadecanoyl + 0.00280616 Sulfate + 0.427934 L-Alanine + DNA replication + 0.00280616 Zn2+ + 0.211073 L-Threonine + 0.00280616 10-Formyltetrahydrofolate + 0.00280616 Pyridoxal phosphate + 0.00280616 BIOT + 0.00280616 ACP + 0.246697 L-Arginine + 0.00280616 S-Adenosyl-L-methionine + 0.0157642 TTP + Protein biosynthesis + 0.135407 GTP + 0.375389 L-Leucine + 0.00280616 GSH + 0.00280616 Co2+ + 0.00280616 Cu2+ + 0.200831 L-Aspartate + 0.184355 L-Proline + 0.0841036 CTP + 0.00280616 2-Demethylmenaquinone 8 + 0.241799 L-Isoleucine + 0.219088 L-Glutamine + 0.00280616 NADP + 0.00280616 5-Methyltetrahydrofolate + 0.50987 Glycine + 0.154519 L-Phenylalanine + RNA transcription + 0.00280616 Putrescine + 0.0162769 dCTP + 0.200831 L-Asparagine + 0.127801 L-Methionine + 0.00280616 UDP-N-acetylglucosamine + 0.0157642 dATP + 0.00280616 Cl- + 0.352233 L-Valine + 0.0250106 Bactoprenyl diphosphate + 0.120677 L-Tyrosine + 0.0472019 L-Tryptophan + 0.0162769 dGTP + 0.00280616 fe3 + 0.0761465 L-Cysteine + 0.00280616 TPP + 0.0792636 L-Histidine + 35.5403 H2O + 0.00280616 FAD + 0.179456 L-Serine + 0.00280616 K+ + 0.285438 L-Lysine + 0.00280616 Mg => Biomass + 0.00280616 apo-ACP + 40 ADP + 40 H+ + 0.4846 PPi + 39.9972 Phosphate + 0.00280616 Dimethylbenzimidazole + 0.0250106 Peptidoglycan polymer (n-1 subunits) + 0.00280616 Cobinamide